A KEGG organism pathway
Organism: Cupriavidus necator H16 (Prokaryotes > Bacteria > Betaproteobacteria > Cupriavidus)
Derived from the reference map by orthology, which does not show that the pathway is active here.

[Reactions]
(2R)-3-Sulfolactate <=> 3-Sulfopyruvate. (2R)-3-Sulfolactate + NAD+ <=> 3-Sulfopyruvate + NADH + H+ (R07136, EC 1.1.1.37). Catalysed by malate dehydrogenase: mdh1 (H16_A2634).

Name of this pathway: Sulfoquinovose metabolism - Cupriavidus necator H16
KEGG pathway reh00566
